Lactobacillus reuteri strain KLR3003 (Tjmoutinho/Lactobacillus): Arginine and proline metabolism
Organism: Limosilactobacillus reuteri
18 reactions and 13 genes.
The model file names no subsystems; reactions are grouped by the subsystem or pathway that their identifiers have in BiGG, VMH, KEGG or MetaCyc, so a group may be only a fragment of its pathway.

1. ATP:L-glutamate 5-phosphotransferase, EC 2.7.2.11
   ATP + L-Glutamate <=> ADP + L-Glutamyl 5-phosphate  (cytosol)
   Genes: 1598_._300_._peg_._385

2. L-glutamate-5-semialdehyde:NADP+ 5-oxidoreductase (phosphorylating), EC 1.2.1.41
   NADPH + H+ + L-Glutamyl 5-phosphate => NADP + Phosphate + L-Glutamate5-semialdehyde  (cytosol)
   Genes: 1598_._300_._peg_._384

3. L-glutamate 5-semialdehyde dehydratase (spontaneous)
   L-Glutamate5-semialdehyde => H2O + H+ + 1-Pyrroline-5-carboxylate  (cytosol)

4. L-Proline:NADP+ 5-oxidoreductase, EC 1.5.1.2
   NADP + L-Proline <=> NADPH + 2 H+ + 1-Pyrroline-5-carboxylate  (cytosol)
   Genes: 1598_._300_._peg_._383 or 1598_._300_._peg_._795

5. L-Proline:NAD+ 5-oxidoreductase, EC 1.5.1.2
   NAD + L-Proline <=> NADH + 2 H+ + 1-Pyrroline-5-carboxylate  (cytosol)
   Genes: 1598_._300_._peg_._383 or 1598_._300_._peg_._795

6. L-Ornithine:2-oxo-acid aminotransferase, EC 2.6.1.13
   L-Glutamate + L-Glutamate5-semialdehyde => 2-Oxoglutarate + Ornithine  (cytosol)

7. L-ornithine carboxy-lyase (putrescine-forming), EC 4.1.1.17
   Ornithine + H+ => CO2 + Putrescine  (cytosol)
   Genes: 1598_._300_._peg_._485

8. N2-Acetyl-L-ornithine amidohydrolase, EC 3.5.1.14, 3.5.1.16
   H2O + N-Acetylornithine <=> Acetate + Ornithine  (cytosol)
   Genes: 1598_._300_._peg_._1493

9. Carbamoyl-phosphate:L-ornithine carbamoyltransferase, EC 2.1.3.3
   Ornithine + Carbamoylphosphate => Phosphate + H+ + Citrulline  (cytosol)
   Genes: 1598_._300_._peg_._273

10. Creatinine iminohydrolase, EC 3.5.4.1, 3.5.4.21
   H2O + H+ + Creatinine <=> NH3 + N-Methylhydantoin  (cytosol)
   Genes: 1598_._300_._peg_._1012

11. 1-Pyrroline-4-hydroxy-2-carboxylate aminohydrolase (decyclizing), EC 3.5.4.22
   NH3 + 2,5-Dioxopentanoate => H2O + H+ + 1-Pyrroline-4-hydroxy-2-carboxylate  (cytosol)
   Genes: 1598_._300_._peg_._1014

12. gamma-glutamyl-gamma aminobutyric acid dehydrogenase, EC 1.2.1.-
   H2O + NADP + gamma-glutamyl-gamma-butyraldehyde => NADPH + 2 H+ + gamma-Glutamyl-GABA  (cytosol)
   Genes: 1598_._300_._peg_._491

13. L-Arginine iminohydrolase, EC 3.5.3.6
   H2O + L-Arginine => NH3 + Citrulline  (cytosol)
   Genes: 1598_._300_._peg_._1130 or 1598_._300_._peg_._1130

14. 4-Guanidinobutanamide amidohydrolase, EC 3.5.1.4
   H2O + 4-Guanidinobutanamide => NH3 + 4-Guanidinobutanoate  (cytosol)
   Genes: 1598_._300_._peg_._386

15. 4-Guanidinobutanoate amidinohydrolase, EC 3.5.3.7
   H2O + 4-Guanidinobutanoate <=> Urea + GABA  (cytosol)
   Genes: 1598_._300_._peg_._638

16. 4-aminobutanal:NAD+ 1-oxidoreductase, EC 1.2.1.-, 1.2.1.19, 1.2.1.3
   H2O + NAD + 4-Aminobutanal => NADH + 2 H+ + GABA  (cytosol)
   Genes: 1598_._300_._peg_._491

17. rxn05126, EC 1.2.1.-
   H2O + NAD + gamma-glutamyl-gamma-butyraldehyde => NADH + 2 H+ + gamma-Glutamyl-GABA  (cytosol)
   Genes: 1598_._300_._peg_._491

18. N2-succinyl-L-arginine iminohydrolase (decarboxylating), EC 2.6.1.69, 3.5.3.23
   2 H2O + 2 H+ + N2-Succinyl-L-arginine => CO2 + 2 NH3 + N2-Succinyl-L-ornithine  (cytosol)
   Genes: 1598_._300_._peg_._1130